# Nucleotide metabolism - Xanthomonas axonopodis Xac29-1
KEGG pathway xao01232
Organism: Xanthomonas axonopodis Xac29-1 (Prokaryotes > Bacteria > other Gammaproteobacteria > Xanthomonas)
Genes are placed on KEGG's reference pathway by orthology. The organism may not use every step.
Only part of this genome's gene assignments is listed here.
Class: Pathway map

## Deoxyribonucleotide biosynthesis, ADP/GDP/CDP/UDP => dATP/dGTP/dCTP/dUTP (module M00053, complete in this genome)
1) ADP => dADP. dADP + Thioredoxin disulfide + H2O <=> Thioredoxin + ADP (R02017, EC 1.17.4.1). Catalysed by ribonucleoside-diphosphate reductase alpha chain: XAC29_20525; ribonucleoside-diphosphate reductase beta chain: nrdF (XAC29_20520).
2) dADP <=> dATP. ATP + dADP <=> ADP + dATP (R01137, EC 2.7.4.6). Catalysed by nucleoside-diphosphate kinase: ndk (XAC29_10205).
3) New starting compound: GDP => dGDP. dGDP + Thioredoxin disulfide + H2O <=> GDP + Thioredoxin (R02019, EC 1.17.4.1). Catalysed by ribonucleoside-diphosphate reductase alpha chain: XAC29_20525; ribonucleoside-diphosphate reductase beta chain: nrdF.
4) dGDP <=> dGTP. ATP + dGDP <=> ADP + dGTP (R01857, EC 2.7.4.6). Catalysed by nucleoside-diphosphate kinase: ndk.
5) New starting compound: CDP => dCDP. dCDP + Thioredoxin disulfide + H2O <=> Thioredoxin + CDP (R02024, EC 1.17.4.1). Catalysed by ribonucleoside-diphosphate reductase alpha chain: XAC29_20525; ribonucleoside-diphosphate reductase beta chain: nrdF.
6) dCDP <=> dCTP. ATP + dCDP <=> ADP + dCTP (R02326, EC 2.7.4.6). Catalysed by nucleoside-diphosphate kinase: ndk.
7) New starting compound: UDP <=> dUDP. dUDP + Thioredoxin disulfide + H2O <=> Thioredoxin + UDP (R02018, EC 1.17.4.1). Catalysed by ribonucleoside-diphosphate reductase alpha chain: XAC29_20525; ribonucleoside-diphosphate reductase beta chain: nrdF.
8) dUDP <=> dUTP. ATP + dUDP <=> ADP + dUTP (R02331, EC 2.7.4.6). Catalysed by nucleoside-diphosphate kinase: ndk.

## Pyrimidine deoxyribonucleotide biosynthesis, UDP => dTTP (module M00938, complete in this genome)
1) UDP <=> dUDP. Reaction R02018 (XAC29_20525, nrdF), as in step 7 of module M00053.
2) dUDP <=> dUTP. Reaction R02331 (ndk), as in step 8 of module M00053.
3) dUTP => dUMP. dUTP + H2O <=> dUMP + Diphosphate (R02100, EC 3.6.1.23). Catalysed by dUTP diphosphatase: dut (XAC29_19850).
4) dUMP => dTMP. dUMP + 5,10-Methylenetetrahydrofolate <=> Dihydrofolate + dTMP (R02101, EC 2.1.1.45). Catalysed by thymidylate synthase: thyA (XAC29_04290).
5) dTMP => dTDP. ATP + dTMP <=> ADP + dTDP (R02094, EC 2.7.4.9). Catalysed by dTMP kinase: tmk (XAC29_20230).
6) dTDP <=> dTTP. ATP + dTDP <=> ADP + dTTP (R02093, EC 2.7.4.6). Catalysed by nucleoside-diphosphate kinase: ndk.

## Guanine ribonucleotide biosynthesis, IMP => GDP,GTP (module M00050, complete in this genome)
1) IMP => Xanthosine 5'-phosphate. IMP + NAD+ + H2O <=> Xanthosine 5'-phosphate + NADH + H+ (R01130, EC 1.1.1.205). Catalysed by IMP dehydrogenase: XAC29_11605.
2) Xanthosine 5'-phosphate => GMP. ATP + Xanthosine 5'-phosphate + Ammonia <=> AMP + Diphosphate + GMP (R01230, EC 6.3.5.2). Catalysed by GMP synthase (glutamine-hydrolysing): guaA (XAC29_11600), XAC29_21250. Alternatively: ATP + Xanthosine 5'-phosphate + L-Glutamine + H2O <=> AMP + Diphosphate + GMP + L-Glutamate (R01231, EC 6.3.5.2). Catalysed by GMP synthase (glutamine-hydrolysing): guaA, XAC29_21250.
3) GMP <=> GDP. ATP + GMP <=> ADP + GDP (R00332, EC 2.7.4.8). Catalysed by guanylate kinase: gmk (XAC29_17295).
4) GDP <=> GTP. ATP + GDP <=> ADP + GTP (R00330, EC 2.7.4.6). Catalysed by nucleoside-diphosphate kinase: ndk.

## Pyrimidine ribonucleotide biosynthesis, UMP => UDP/UTP,CDP/CTP (module M00052, complete in this genome)
1) UMP <=> UDP. ATP + UMP <=> ADP + UDP (R00158, EC 2.7.4.22). Catalysed by uridylate kinase: pyrH (XAC29_07165).
2) UDP <=> UTP. ATP + UDP <=> ADP + UTP (R00156, EC 2.7.4.6). Catalysed by nucleoside-diphosphate kinase: ndk.
3) UTP => CTP. ATP + UTP + Ammonia <=> ADP + Orthophosphate + CTP (R00571, EC 6.3.4.2). Catalysed by CTP synthase: pyrG (XAC29_08650). Alternatively: ATP + UTP + L-Glutamine + H2O <=> ADP + Orthophosphate + CTP + L-Glutamate (R00573, EC 6.3.4.2). Catalysed by CTP synthase: pyrG.
4) CTP <=> CDP. ATP + CDP <=> ADP + CTP (R00570, EC 2.7.4.6). Catalysed by nucleoside-diphosphate kinase: ndk.

## Adenine ribonucleotide degradation, AMP => Urate (module M00958, complete in this genome)
1) AMP => IMP. Reaction R00181.
2) IMP => Inosine. IMP + H2O <=> Inosine + Orthophosphate (R01126, EC 3.1.3.5). Catalysed by 5'-nucleotidase: XAC29_08040; 5'/3'-nucleotidase: surE (XAC29_08690).
3) From the substrate of step 1: AMP => Adenosine. AMP + H2O <=> Adenosine + Orthophosphate (R00183, EC 3.1.3.5). Catalysed by 5'-nucleotidase: XAC29_08040; 5'/3'-nucleotidase: surE.
4) Adenosine => Inosine. Adenosine + H2O <=> Inosine + Ammonia (R01560, EC 3.5.4.4). Catalysed by adenosine deaminase: XAC29_01580; purine-nucleoside/S-methyl-5'-thioadenosine phosphorylase / adenosine deaminase: XAC29_16365.
5) Inosine <=> Hypoxanthine. Inosine + Orthophosphate <=> Hypoxanthine + alpha-D-Ribose 1-phosphate (R01863, EC 2.4.2.1). Catalysed by purine-nucleoside/S-methyl-5'-thioadenosine phosphorylase / adenosine deaminase: XAC29_16365.
6) Hypoxanthine => Xanthine. Hypoxanthine + NAD+ + H2O <=> Xanthine + NADH + H+ (R01768, EC 1.17.1.4). Catalysed by xanthine dehydrogenase YagR molybdenum-binding subunit: XAC29_05960, XAC29_14745; xanthine dehydrogenase YagS FAD-binding subunit: XAC29_05965, XAC29_14750; xanthine dehydrogenase YagT iron-sulfur-binding subunit: XAC29_05970, XAC29_14755.
7) Xanthine => Urate. Xanthine + NAD+ + H2O <=> Urate + NADH + H+ (R02103, EC 1.17.1.4). Catalysed by xanthine dehydrogenase YagR molybdenum-binding subunit: XAC29_05960, XAC29_14745; xanthine dehydrogenase YagS FAD-binding subunit: XAC29_05965, XAC29_14750; xanthine dehydrogenase YagT iron-sulfur-binding subunit: XAC29_05970, XAC29_14755.

## Adenine ribonucleotide biosynthesis, IMP => ADP,ATP (module M00049, complete in this genome)
1) IMP => N6-(1,2-Dicarboxyethyl)-AMP. GTP + IMP + L-Aspartate <=> GDP + Orthophosphate + N6-(1,2-Dicarboxyethyl)-AMP (R01135, EC 6.3.4.4). Catalysed by adenylosuccinate synthase: XAC29_05820.
2) N6-(1,2-Dicarboxyethyl)-AMP => AMP. N6-(1,2-Dicarboxyethyl)-AMP <=> Fumarate + AMP (R01083, EC 4.3.2.2). Catalysed by adenylosuccinate lyase: XAC29_07765.
3) AMP <=> ADP. ATP + AMP <=> 2 ADP (R00127, EC 2.7.4.3). Catalysed by adenylate kinase: adk (XAC29_17500).
4) ADP <=> ATP. ATP + NDP <=> ADP + Nucleoside triphosphate (R00331, EC 2.7.4.6). Catalysed by nucleoside-diphosphate kinase: ndk.

## Guanine ribonucleotide degradation, GMP => Urate (module M00959, partly present)
1) GMP => Guanosine. GMP + H2O <=> Guanosine + Orthophosphate (R01227, EC 3.1.3.5). Catalysed by 5'-nucleotidase: XAC29_08040; 5'/3'-nucleotidase: surE.
2) Guanosine <=> Guanine. Guanosine + Orthophosphate <=> Guanine + alpha-D-Ribose 1-phosphate (R02147, EC 2.4.2.1). Catalysed by purine-nucleoside/S-methyl-5'-thioadenosine phosphorylase / adenosine deaminase: XAC29_16365.
3) Guanine => Xanthine. Reaction R01676.
4) Xanthine => Urate. Reaction R02103 (XAC29_05960, XAC29_14745, XAC29_05965, XAC29_14750, XAC29_05970, XAC29_14755), as in step 7 of module M00958.

## Further reactions
  AMP => Adenine. AMP + H2O <=> Adenine + D-Ribose 5-phosphate (R00182, EC 3.2.2.4). Catalysed by pyrimidine/purine-5'-nucleotide nucleosidase: XAC29_13615.
  Adenine <=> AMP. AMP + Diphosphate <=> Adenine + 5-Phospho-alpha-D-ribose 1-diphosphate (R00190, EC 2.4.2.7). Catalysed by adenine phosphoribosyltransferase: XAC29_12120.
  Hypoxanthine => IMP. IMP + Diphosphate <=> Hypoxanthine + 5-Phospho-alpha-D-ribose 1-diphosphate (R01132, EC 2.4.2.8). Catalysed by hypoxanthine phosphoribosyltransferase: XAC29_06730.
  dGMP => Deoxyguanosine. dGMP + H2O <=> Deoxyguanosine + Orthophosphate (R01968, EC 3.1.3.5). Catalysed by 5'-nucleotidase: XAC29_08040; 5'/3'-nucleotidase: surE.
  Guanine => GMP. GMP + Diphosphate <=> Guanine + 5-Phospho-alpha-D-ribose 1-diphosphate (R01229, EC 2.4.2.8). Catalysed by hypoxanthine phosphoribosyltransferase: XAC29_06730.
  dGMP <=> dGDP. ATP + dGMP <=> ADP + dGDP (R02090, EC 2.7.4.8). Catalysed by guanylate kinase: gmk.
  CMP => Cytosine. CMP + H2O <=> Cytosine + D-Ribose 5-phosphate (R00510, EC 3.2.2.10). Catalysed by pyrimidine/purine-5'-nucleotide nucleosidase: XAC29_13615.
  Cytosine => Uracil. Cytosine + H2O <=> Uracil + Ammonia (R00974, EC 3.5.4.1). Catalysed by cytosine/creatinine deaminase: XAC29_03245.
  Uracil => UMP. UMP + Diphosphate <=> Uracil + 5-Phospho-alpha-D-ribose 1-diphosphate (R00966, EC 2.4.2.9). Catalysed by uracil phosphoribosyltransferase: upp (XAC29_12815).
  UMP => Uridine. UMP + H2O <=> Uridine + Orthophosphate (R00963, EC 3.1.3.5). Catalysed by 5'-nucleotidase: XAC29_08040; 5'/3'-nucleotidase: surE.
  UMP => Uracil. UMP + H2O <=> Uracil + D-Ribose 5-phosphate (R12955, EC 3.2.2.10). Catalysed by pyrimidine/purine-5'-nucleotide nucleosidase: XAC29_13615.
  CMP => Cytidine. CMP + H2O <=> Cytidine + Orthophosphate (R00511, EC 3.1.3.5). Catalysed by 5'-nucleotidase: XAC29_08040; 5'/3'-nucleotidase: surE.
  CMP <=> CDP. ATP + CMP <=> ADP + CDP (R00512, EC 2.7.4.25). Catalysed by CMP/dCMP kinase: cmk (XAC29_11655).
  dUMP => dUDP. ATP + dUMP <=> ADP + dUDP (R02098, EC 2.7.4.9). Catalysed by dTMP kinase: tmk.
  dUMP => Deoxyuridine. dUMP + H2O <=> Deoxyuridine + Orthophosphate (R02102, EC 3.1.3.5). Catalysed by 5'-nucleotidase: XAC29_08040; 5'/3'-nucleotidase: surE.
  Deoxyuridine => dUMP. ATP + Deoxyuridine <=> ADP + dUMP (R02099, EC 2.7.1.21). Catalysed by thymidine kinase: XAC29_21595.
  dCMP => Deoxycytidine. dCMP + H2O <=> Deoxycytidine + Orthophosphate (R01664, EC 3.1.3.5). Catalysed by 5'-nucleotidase: XAC29_08040; 5'/3'-nucleotidase: surE.
  dCMP <=> dCDP. ATP + dCMP <=> ADP + dCDP (R01665, EC 2.7.4.25). Catalysed by CMP/dCMP kinase: cmk.
  dCTP => dUTP. dCTP + H2O <=> dUTP + Ammonia (R02325, EC 3.5.4.13). Catalysed by dCTP deaminase: dcd (XAC29_13970).
  dTMP => Thymidine. dTMP + H2O <=> Thymidine + Orthophosphate (R01569, EC 3.1.3.5). Catalysed by 5'-nucleotidase: XAC29_08040; 5'/3'-nucleotidase: surE.
  Thymidine => dTMP. ATP + Thymidine <=> ADP + dTMP (R01567, EC 2.7.1.21). Catalysed by thymidine kinase: XAC29_21595.
  dTMP => Thymine. dTMP + H2O <=> Thymine + 2-Deoxy-D-ribose 1-phosphate (R12956, EC 3.2.2.10). Catalysed by pyrimidine/purine-5'-nucleotide nucleosidase: XAC29_13615.
  dTTP => dTMP. dTTP + H2O <=> dTMP + Diphosphate (R11323, EC 3.6.1.9, 3.6.1.-). Catalysed by nucleoside triphosphate diphosphatase: mazG (XAC29_15590); nucleoside triphosphate pyrophosphatase: XAC29_14130.
  Adenosine <=> AMP. ATP + Adenosine <=> ADP + AMP (R00185, EC 2.7.1.20). Catalysed by adenosine kinase: XAC29_03325.
  Adenosine <=> Adenine. Adenosine + Orthophosphate <=> Adenine + alpha-D-Ribose 1-phosphate (R01561, EC 2.4.2.1). Catalysed by purine-nucleoside/S-methyl-5'-thioadenosine phosphorylase / adenosine deaminase: XAC29_16365.
  Xanthine => Xanthosine 5'-phosphate. Xanthosine 5'-phosphate + Diphosphate <=> Xanthine + 5-Phospho-alpha-D-ribose 1-diphosphate (R02142, EC 2.4.2.8). Catalysed by hypoxanthine phosphoribosyltransferase: XAC29_06730.
  Xanthosine 5'-phosphate => Xanthosine. Xanthosine 5'-phosphate + H2O <=> Xanthosine + Orthophosphate (R02719, EC 3.1.3.5). Catalysed by 5'-nucleotidase: XAC29_08040; 5'/3'-nucleotidase: surE.
  ATP => AMP. ATP + H2O <=> AMP + Diphosphate (R00087, EC 3.6.1.9). Catalysed by nucleoside triphosphate diphosphatase: mazG.
  GTP => GMP. GTP + H2O <=> GMP + Diphosphate (R00426, EC 3.6.1.9). Catalysed by nucleoside triphosphate diphosphatase: mazG.
  UTP => UMP. UTP + H2O <=> UMP + Diphosphate (R00662, EC 3.6.1.9, 3.6.1.-). Catalysed by nucleoside triphosphate diphosphatase: mazG; nucleoside triphosphate pyrophosphatase: XAC29_14130; UTP pyrophosphatase: XAC29_06820.
  CTP => CMP. CTP + H2O <=> CMP + Diphosphate (R00515, EC 3.6.1.9, 3.6.1.-). Catalysed by nucleoside triphosphate diphosphatase: mazG; nucleoside triphosphate pyrophosphatase: XAC29_14130.
  XTP => Xanthosine 5'-phosphate. XTP + H2O <=> Xanthosine 5'-phosphate + Diphosphate (R02720, EC 3.6.1.66). Catalysed by XTP/dITP diphosphohydrolase: XAC29_17315.
  dIDP <=> dITP. ATP + dIDP <=> ADP + dITP (R03530, EC 2.7.4.6). Catalysed by nucleoside-diphosphate kinase: ndk.
  dITP => 2'-Deoxyinosine 5'-phosphate. dITP + H2O <=> 2'-Deoxyinosine 5'-phosphate + Diphosphate (R03531, EC 3.6.1.66). Catalysed by XTP/dITP diphosphohydrolase: XAC29_17315.
  2'-Deoxyinosine 5'-phosphate => Deoxyinosine. 2'-Deoxyinosine 5'-phosphate + H2O <=> Deoxyinosine + Orthophosphate (R12958, EC 3.1.3.5). Catalysed by 5'-nucleotidase: XAC29_08040; 5'/3'-nucleotidase: surE.
  IDP <=> ITP. ATP + IDP <=> ADP + ITP (R00722, EC 2.7.4.6). Catalysed by nucleoside-diphosphate kinase: ndk.
  dAMP <=> dADP. ATP + dAMP <=> ADP + dADP (R01547, EC 2.7.4.3). Catalysed by adenylate kinase: adk.
  dAMP => Deoxyadenosine. dAMP + H2O <=> Deoxyadenosine + Orthophosphate (R02088, EC 3.1.3.5). Catalysed by 5'-nucleotidase: XAC29_08040; 5'/3'-nucleotidase: surE.
  Deoxyadenosine => Deoxyinosine. Deoxyadenosine + H2O <=> Deoxyinosine + Ammonia (R02556, EC 3.5.4.4). Catalysed by adenosine deaminase: XAC29_01580.

## Modules complete in this genome
  Adenine ribonucleotide biosynthesis, IMP => ADP,ATP (M00049)
  Guanine ribonucleotide biosynthesis, IMP => GDP,GTP (M00050)
  Pyrimidine ribonucleotide biosynthesis, UMP => UDP/UTP,CDP/CTP (M00052)
  Deoxyribonucleotide biosynthesis, ADP/GDP/CDP/UDP => dATP/dGTP/dCTP/dUTP (M00053)
  Pyrimidine deoxyribonucleotide biosynthesis, UDP => dTTP (M00938)
  Adenine ribonucleotide degradation, AMP => Urate (M00958)
